Riboflavin metabolism in an organism or community that the file does not name
Subsystem of HepG2 (SysBioChalmers/EnzymeConstrained_humanModels), a genome-scale metabolic model of an organism or community that the file does not name. It holds 6 reactions and 14 genes.

- FAD + H2O → AMP + FMN in the cytosol. HMR_6509 (EC 3.6.1.9, 3.6.1.18), encoded by ENPP3 or ENPP1.
- FMN + H2O → Pi + riboflavin in the cytosol. HMR_6507 (EC 3.1.3.2), encoded by ACPP or ACP5 or ACP4 or ACP1 or PXYLP1 or ACP6 or ACP7 or LOC101060704.
- ATP + riboflavin → ADP + FMN in the cytosol. HMR_6506 (EC 2.7.1.26), encoded by RFK.
- ATP + FMN → FAD + PPi in the cytosol. HMR_6508 (EC 2.7.7.2), encoded by FLAD1 or LENEP.
- FAD + H+ + NADH → FADH2 + NAD+ in the cytosol. HMR_6510 (EC 1.5.1.38), no gene assigned.
- FAD + H+ + NADPH → FADH2 + NADP+ in the cytosol. HMR_6511 (EC 1.5.1.30), encoded by BLVRB.